One subsystem of Clostridium_sp_M62 (aitorres2/Analysis-of-Metabolic-Interactions-in-a-Synthetic-Consortium-Including-Butyrogenic-Gut-Microbes), a genome-scale metabolic model of an organism or community that the file does not name: 5 reactions and 4 genes.

- H2O + L-Glutamine + PRPP => PPi + H+ + L-Glutamate + 5-Phosphoribosylamine in the cytosol. 5-phosphoribosylamine:diphosphate phospho-alpha-D-ribosyltransferase (glutamate-amidating) (EC 2.4.2.14), no gene assigned. KEGG R01072; MetaNetX MNXR100287.
- ATP + Glycine + 5-Phosphoribosylamine => Phosphate + H+ + ADP + GAR in the cytosol. 5-Phospho-D-ribosylamine:glycine ligase (ADP-forming) (EC 6.3.4.13, 6.3.1.3), encoded by contig_25_52555_51302. KEGG R04144; MetaNetX MNXR103139.
- 10-Formyltetrahydrofolate + GAR <=> H+ + Tetrahydrofolate + N-Formyl-GAR in the cytosol. 10-Formyltetrahydrofolate:5'-phosphoribosylglycinamide formyltransferase (EC 2.1.2.2), encoded by contig_25_53342_52737. KEGG R04325; MetaNetX MNXR99623.
- H2O + ATP + L-Glutamine + N-Formyl-GAR => Phosphate + H+ + ADP + L-Glutamate + 5'-Phosphoribosylformylglycinamidine in the cytosol. 5'-Phosphoribosylformylglycinamide:L-glutamine amido-ligase (ADP-forming) (EC 6.3.5.3), encoded by contig_22_54382_50630. MetaNetX MNXR108904.
- ATP + 5'-Phosphoribosylformylglycinamidine => Phosphate + H+ + ADP + AIR in the cytosol. 2-(Formamido)-N1-(5-phosphoribosyl)acetamidine cyclo-ligase (ADP-forming) (EC 6.3.3.1), encoded by contig_25_54361_53360. MetaNetX MNXR108734.

Genes: contig_25_52555_51302, contig_25_54361_53360, contig_25_53342_52737, contig_22_54382_50630

Subsystem: 5-aminoimidazole ribonucleotide biosynthesis I